Nostoc-punctiforme (paromita98/RECONSTRUCTION-OF-GENOME-SCALE-METABOLIC-MODEL): methylaspartate cycle
Organism: Nostoc punctiforme
26 reactions and 6 genes.

- H2O + NAD + L-Glutamate ⇌ H+ + NH3 + NADH + 2-Oxoglutarate in the cytosol. L-Glutamate:NAD+ oxidoreductase (deaminating) (EC 1.4.1.2), no gene assigned.
- NAD + L-Malate ⇌ H+ + NADH + Oxaloacetate in the cytosol. (S)-malate:NAD+ oxidoreductase (EC 1.1.1.37), encoded by NC_010628_1_4950646_4949783.
- H2O + Acetyl-CoA + Oxaloacetate → H+ + CoA + Citrate in the cytosol. acetyl-CoA:oxaloacetate C-acetyltransferase (thioester-hydrolysing) (EC 2.3.3.3, 2.3.3.16, 2.3.3.1, 4.1.3.7), encoded by NC_010628_1_6942510_6941401.
- Citrate ⇌ Isocitrate in the cytosol. citrate hydroxymutase (EC 4.2.1.3, 4.2.1.4), encoded by NC_010628_1_2352457_2355111.
- NADP + Isocitrate → CO2 + 2-Oxoglutarate + NADPH in the cytosol. Isocitrate:NADP+ oxidoreductase (decarboxylating) (EC 1.1.1.42), encoded by NC_010628_1_6765260_6763857.
- NADP + Isocitrate ⇌ H+ + NADPH + Oxalosuccinate in the cytosol. Isocitrate:NADP+ oxidoreductase (decarboxylating) (EC 1.1.1.42), encoded by NC_010628_1_6765260_6763857.
- H+ + Oxalosuccinate → CO2 + 2-Oxoglutarate in the cytosol. oxalosuccinate carboxy-lyase (2-oxoglutarate-forming) (EC 1.1.1.42), encoded by NC_010628_1_6765260_6763857.
- NADP + D-threo-Isocitric acid ⇌ H+ + NADPH + Oxalosuccinate in the cytosol. Isocitrate:NADP+ oxidoreductase (EC 1.1.1.42), encoded by NC_010628_1_6765260_6763857.
- NADP + D-erythro-Isocitric acid ⇌ H+ + NADPH + Oxalosuccinate in the cytosol. Isocitrate:NADP+ oxidoreductase (EC 1.1.1.42), encoded by NC_010628_1_6765260_6763857.
- Isocitrate ⇌ H2O + cis-Aconitate in the cytosol. isocitrate hydro-lyase (cis-aconitate-forming) (EC 4.2.1.3, 4.2.1.4), encoded by NC_010628_1_2352457_2355111.
- Citrate ⇌ H2O + cis-Aconitate in the cytosol. citrate hydro-lyase (cis-aconitate-forming) (EC 4.2.1.3, 4.2.1.4), encoded by NC_010628_1_2352457_2355111.
- D-threo-Isocitric acid ⇌ H2O + cis-Aconitate in the cytosol. isocitrate hydro-lyase (cis-aconitate-forming) (EC 4.2.1.3, 4.2.1.4), encoded by NC_010628_1_2352457_2355111.
- D-erythro-Isocitric acid ⇌ H2O + cis-Aconitate in the cytosol. isocitrate hydro-lyase (cis-aconitate-forming) (EC 4.2.1.3, 4.2.1.4), encoded by NC_010628_1_2352457_2355111.
- Citrate ⇌ D-threo-Isocitric acid in the cytosol. citrate hydroxymutase (EC 4.2.1.3, 4.2.1.4), encoded by NC_010628_1_2352457_2355111.
- NADP + D-threo-Isocitric acid → CO2 + 2-Oxoglutarate + NADPH in the cytosol. Isocitrate:NADP+ oxidoreductase (decarboxylating) (EC 1.1.1.42), encoded by NC_010628_1_6765260_6763857.
- Citrate ⇌ D-erythro-Isocitric acid in the cytosol. citrate hydroxymutase (EC 4.2.1.3, 4.2.1.4), encoded by NC_010628_1_2352457_2355111.
- NADP + D-erythro-Isocitric acid → CO2 + 2-Oxoglutarate + NADPH in the cytosol. Isocitrate:NADP+ oxidoreductase (decarboxylating) (EC 1.1.1.42), encoded by NC_010628_1_6765260_6763857.
- L-Malate ⇌ H2O + Fumarate in the cytosol. (S)-malate hydro-lyase (fumarate-forming) (EC 4.2.1.2), encoded by NC_010628_1_3176410_3177783.
- Fumarate + Menaquinol 8 → Succinate + Menaquinone 8 in the cytosol. fumarate reductase (EC 1.3.5.1), encoded by NC_010628_1_3432224_3430503.
- ATP + CoA + Succinate ⇌ Phosphate + ADP + Succinyl-CoA in the cytosol. Succinate:CoA ligase (ADP-forming) (EC 6.2.1.5), no gene assigned.
- Succinate + Ubiquinone-8 → Fumarate + Ubiquinol-8 in the cytosol. fumarate reductase complex (i.e. FRD, involved in anaerobic respiration, repressed in aerobic respiration) (EC 1.3.5.1), encoded by NC_010628_1_3432224_3430503.
- Fumarate + 2-Demethylmenaquinol 8 → Succinate + 2-Demethylmenaquinone 8 in the cytosol. fumarate reductase (EC 1.3.5.1), encoded by NC_010628_1_3432224_3430503.
- Succinate + Ubiquinone-6 → Fumarate + Ubiquinol-6 in the cytosol. Succinic dehydrogenase (EC 1.3.5.1), encoded by NC_010628_1_3432224_3430503.
- Fumarate [cytosol] + mql7 [extracellular space] ⇌ Succinate [cytosol] + Menaquinone 7 [extracellular space]. succinate dehydrogenase (menaquinol 7:0 proton) (EC 1.3.5.1), encoded by NC_010628_1_3432224_3430503.
- Fumarate [cytosol] + methymenaquinol 7 [extracellular space] → Succinate [cytosol] + methylmenaquinone 7 [extracellular space]. succinate dehydrogenase (methylmenaquinol 7: 0proton) (EC 1.3.5.1), encoded by NC_010628_1_3432224_3430503.
- H+ + ATP + CoA + Itaconate ⇌ Phosphate + ADP + Itaconyl-CoA in the cytosol. Itaconate:CoA ligase (ADP-forming) (EC 6.2.1.5), no gene assigned.